Arginine biosynthesis - Xanthomonas sp. CFBP 8443
KEGG pathway xaf00220
Organism: Xanthomonas sp. CFBP 8443 (Prokaryotes > Bacteria > other Gammaproteobacteria > Xanthomonas)
Genes are placed on KEGG's reference pathway by orthology. The organism may not use every step.
Only part of this genome's gene assignments is listed here.
Class: Metabolism > Amino acid metabolism

## Arginine biosynthesis, glutamate => acetylcitrulline => arginine (module M00845, complete in this genome)
1. L-Glutamate => N-Acetyl-L-glutamate. Reaction R00259.
2. N-Acetyl-L-glutamate => N-Acetyl-L-glutamate 5-phosphate. Reaction R02649.
3. N-Acetyl-L-glutamate 5-phosphate => N-Acetyl-L-glutamate 5-semialdehyde. N-Acetyl-L-glutamate 5-semialdehyde + Orthophosphate + NADP+ <=> N-Acetyl-L-glutamate 5-phosphate + NADPH + H+ (R03443, EC 1.2.1.38). Catalysed by N-acetyl-gamma-glutamyl-phosphate reductase: argC (NUG20_08810).
4. N-Acetyl-L-glutamate 5-semialdehyde => N-Acetylornithine. N-Acetylornithine + 2-Oxoglutarate <=> N-Acetyl-L-glutamate 5-semialdehyde + L-Glutamate (R02283, EC 2.6.1.11). Catalysed by acetylornithine/N-succinyldiaminopimelate aminotransferase: NUG20_17110.
5. N-Acetylornithine + Carbamoyl phosphate => N-Acetyl-L-citrulline. Reaction R07245.
6. N-Acetyl-L-citrulline => L-Citrulline. N-Acetyl-L-citrulline + H2O <=> Acetate + L-Citrulline (R09107, EC 3.5.1.16). Catalysed by acetylornithine deacetylase: NUG20_08795.
7. L-Citrulline + L-Aspartate => N-(L-Arginino)succinate. Reaction R01954.
8. N-(L-Arginino)succinate => L-Arginine + Fumarate. N-(L-Arginino)succinate <=> Fumarate + L-Arginine (R01086, EC 4.3.2.1). Catalysed by argininosuccinate lyase: argH (NUG20_08815).

## Further reactions
- L-Glutamine => Carbamoyl phosphate. 2 ATP + L-Glutamine + HCO3- + H2O <=> 2 ADP + Orthophosphate + L-Glutamate + Carbamoyl phosphate (R00575, EC 6.3.5.5). Catalysed by carbamoyl-phosphate synthase large subunit: carB (NUG20_10160); carbamoyl-phosphate synthase small subunit: carA (NUG20_10150).
- N-Acetylornithine => L-Ornithine. N-Acetylornithine + H2O <=> Acetate + L-Ornithine (R00669, EC 3.5.1.16). Catalysed by acetylornithine deacetylase: NUG20_08795.
- L-Arginine => L-Ornithine + Urea. L-Arginine + H2O <=> L-Ornithine + Urea (R00551, EC 3.5.3.1). Catalysed by arginase: rocF (NUG20_01765).
- L-Glutamine => Ammonia. L-Glutamine + H2O <=> L-Glutamate + Ammonia (R00256, EC 6.3.5.5). Catalysed by carbamoyl-phosphate synthase large subunit: carB; carbamoyl-phosphate synthase small subunit: carA.
- 2-Oxoglutarate => L-Glutamate. L-Alanine + 2-Oxoglutarate <=> Pyruvate + L-Glutamate (R00258, EC 2.6.1.2). Catalysed by alanine-synthesizing transaminase: NUG20_17450.

## Modules complete in this genome
- Arginine biosynthesis, glutamate => acetylcitrulline => arginine (M00845)
